De Novo Triacylglycerol Biosynthesis TG(21:0/i-24:0/a-15:0) (PW143683)

Organism: Mus musculus
Category: Metabolic
Propagated by homology from PW036897

Reactions among these elements
1. Dihydroxyacetone phosphate + NADH => Glycerol 3-phosphate + NAD; enzyme: Glycerol-3-phosphate dehydrogenase [NAD(+)], cytoplasmic (Gpd1)
2. Heneicosanoyl-CoA + Glycerol 3-phosphate => Coenzyme A + LysoPA(21:0/0:0); enzyme: Glycerol-3-phosphate acyltransferase (Gpam)
3. LysoPA(21:0/0:0) + Isotetracosanoyl-CoA => Coenzyme A + PA(21:0/i-24:0); enzyme: 1-Acyl-sn-glycerol-3-phosphate acyltransferase (Agpat2)
4. PA(21:0/i-24:0) + Water => DG(21:0/i-24:0/0:0) + Phosphate; enzyme: Phosphatidate phosphatase (Lpin1)
5. DG(21:0/i-24:0/0:0) + Anteisopentadecanoyl-CoA => TG(21:0/i-24:0/a-15:0) + Coenzyme A; enzyme: Diacylglycerol O-acyltransferase

Proteins
Glycerol-3-phosphate dehydrogenase [NAD(+)], cytoplasmic (Gpd1, P13707); Glycerol-3-phosphate dehydrogenase [NAD(+)], cytoplasmic (Gpd1, Q5DTS5); Glycerol-3-phosphate acyltransferase; 1-acyl-sn-glycerol-3-phosphate acyltransferase

Genes in the diagram
Gpam, Agpat1, Lpin1, Dgat1

Metabolites
Anteisopentadecanoyl-CoA; Coenzyme A; DG(21:0/i-24:0/0:0); Dihydroxyacetone phosphate; Glycerol 3-phosphate; Heneicosanoyl-CoA; Hydrogen Ion; Isotetracosanoyl-CoA; LysoPA(21:0/0:0); NAD; NADH; PA(21:0/i-24:0); Phosphate; TG(21:0/i-24:0/a-15:0); Water

Description
A triglyceride (TG, triacylglycerol, TAG, or triacylglyceride) is an ester derived from glycerol and three fatty acids. Triglycerides are the main constituents of body fat in humans and other animals, as well as vegetable fat. They are also present in the blood to enable the bidirectional transference of adipose fat and blood glucose from the liver, and are a major component of human skin oils. (Wikipedia) De novo biosynthesis of triglycerides is also known as the phosphatidic acid pathway, and it is mainly associated with the liver and adipose tissue. All membrane-localized enzymes are coloured dark green in the image. First, dihydroxyacetone phosphate (or glycerone phosphate) from glycolysis is used by the cytosolic enzyme glycerol-3-phosphate dehydrogenase [NAD(+)] to synthesize sn-glycerol 3-phosphate. Second, the mitochondrial outer membrane enzyme glycerol-3-phosphate acyltransferase esterifies an acyl-group to the sn-1 position of sn-glycerol 3-phosphate to form 1-acyl-sn-glycerol 3-phosphate (lysophosphatidic acid or LPA). The next three steps are localized to the endoplasmic reticulum membrane. The enzyme 1-acyl-sn-glycerol-3-phosphate acyltransferase converts LPA into phosphatidic acid (1,2-diacyl-sn-glycerol 3-phosphate) by esterifying an acyl-group to the sn-2 position of the glycerol backbone. Next, magnesium-dependent phosphatidate phosphatase catalyzes the conversion of phosphatidic acid into diacylglycerol. Last, the enzyme diacylglycerol O-acyltransferase synthesizes triacylglycerol from diacylglycerol and a fatty acyl-CoA.